Alanine, aspartate and glutamate metabolism in Prevotella ruminicola (strain ATCC 19189 / JCM 8958 / 23)
Subsystem of Path2Models BMID000000141980, a genome-scale metabolic model of Prevotella ruminicola (strain ATCC 19189 / JCM 8958 / 23). It holds 24 reactions and 53 genes.
The model assigns no subsystems; reactions are grouped by the KEGG pathway of their KEGG reaction, so a group may be only a fragment of its pathway. Arrows are two-way because the pipeline did not curate directions.

- H2O + L-glutamine zwitterion + 5-phosphoribosyl diphosphate ⇌ diphosphate(3-) + 5-phosphonato-D-ribosylaminium(1-) + L-glutamate in the intracellular. 5-phosphoribosylamine:diphosphate phospho-alpha-D-ribosyltransferase (glutamate-amidating) (EC 2.4.2.14), encoded by PRU_RS02810 [PRU_0553] or PRU_RS10195 [PRU_1973] or MetaCyc_GHX6_536_MONOMER.
- H2O + 2 ATP + L-glutamine zwitterion + bicarbonate ⇌ 2 H(+) + carbamoyl phosphate(2-) + 2 ADP + L-glutamate + phosphate in the intracellular. hydrogen-carbonate:L-glutamine amido-ligase (ADP-forming, carbamate-phosphorylating) (EC 6.3.5.5), encoded by carB [PRU_0889] or carB [PRU_1030] or MetaCyc_GHX6_994_MONOMER or MetaCyc_GHX6_864_MONOMER.
- H(+) + N-carbamoyl-L-aspartate(2-) + phosphate ⇌ carbamoyl phosphate(2-) + L-aspartate(1-) in the intracellular. carbamoyl-phosphate:L-aspartate carbamoyltransferase (EC 2.1.3.2), encoded by PRU_RS03215 [PRU_0636] or pyrB [PRU_0637] or MetaCyc_GHX6_616_MONOMER or MetaCyc_GHX6_617_MONOMER.
- H(+) + IMP(2-) + L-aspartate(1-) + GTP ⇌ 2 H(+) + GDP(2-) + N(6)-(1,2-dicarboxylatoethyl)-AMP(4-) + phosphate in the intracellular. IMP:L-aspartate ligase (GDP-forming) (EC 6.3.4.4), encoded by PRU_RS05115 [PRU_0986] or MetaCyc_GHX6_954_MONOMER.
- AMP + fumarate(2-) ⇌ N(6)-(1,2-dicarboxylatoethyl)-AMP(4-) in the intracellular. N6-(1,2-dicarboxyethyl)AMP AMP-lyase (fumarate-forming) (EC 4.3.2.2), encoded by purB [PRU_0056] or MetaCyc_GHX6_55_MONOMER.
- H(+) + diphosphate(3-) + AMP + L-asparagine zwitterion ⇌ NH4(+) + ATP + L-aspartate(1-) in the intracellular. L-aspartate:ammonia ligase (AMP-forming) (EC 6.3.1.1, 6.3.5.4), encoded by asnA [PRU_1711] or asnB [PRU_1978] or MetaCyc_GHX6_1655_MONOMER or MetaCyc_GHX6_1910_MONOMER.
- H2O + ATP + L-glutamine zwitterion + L-aspartate(1-) ⇌ H(+) + diphosphate(3-) + AMP + L-asparagine zwitterion + L-glutamate in the intracellular. L-aspartate:L-glutamine amido-ligase (AMP-forming) (EC 6.3.5.4), encoded by asnB [PRU_1978] or asnA [PRU_1711] or PRU_RS03560 [PRU_0699] or PRU_RS10120 [PRU_1959] or gltB [PRU_1960] or MetaCyc_GHX6_1910_MONOMER.
- NH4(+) + L-aspartate(1-) ⇌ L-asparagine zwitterion + H2O in the intracellular. L-Asparagine amidohydrolase (EC 3.5.1.1, 3.5.1.38, 3.5.5.4), encoded by asnA [PRU_1711] or asnB [PRU_1978].
- oxaloacetate + L-glutamate ⇌ 2-oxoglutarate + L-aspartate(1-) in the intracellular. L-Aspartate:2-oxoglutarate aminotransferase (EC 2.6.1.1), encoded by PRU_RS06740 [PRU_1300] or PRU_RS09905 [PRU_1914] or MetaCyc_GHX6_1253_MONOMER or MetaCyc_GHX6_1850_MONOMER.
- H(+) + 2-oxoglutarate + L-glutamine zwitterion + NADPH ⇌ NADP(+) + 2 L-glutamate in the intracellular. L-Glutamate:NADP+ oxidoreductase (transaminating) (EC 1.4.1.13), encoded by PRU_RS03560 [PRU_0699] or PRU_RS10120 [PRU_1959] or gltB [PRU_1960] or PRU_RS06315 [PRU_1214] or PRU_RS06740 [PRU_1300] or PRU_RS09905 [PRU_1914] or gdhA [PRU_2084] or asnB [PRU_1978] or MetaCyc_GHX6_1894_MONOMER or MetaCyc_GHX6_676_MONOMER or MetaCyc_GHX6_1895_MONOMER.
- H(+) + NADH(2-) + 2-oxoglutarate + L-glutamine zwitterion ⇌ NAD(+) + 2 L-glutamate in the intracellular. L-glutamate:NAD+ oxidoreductase (transaminating) (EC 1.4.1.14), encoded by PRU_RS03560 [PRU_0699] or PRU_RS10120 [PRU_1959] or gltB [PRU_1960] or PRU_RS06315 [PRU_1214] or PRU_RS06740 [PRU_1300] or PRU_RS09905 [PRU_1914] or gdhA [PRU_2084] or asnB [PRU_1978] or MetaCyc_GHX6_1894_MONOMER.
- H2O + NADP(+) + L-glutamate ⇌ H(+) + NH4(+) + 2-oxoglutarate + NADPH in the intracellular. L-Glutamate:NADP+ oxidoreductase (deaminating) (EC 1.4.1.13, 1.4.1.2, 1.4.1.3, 1.4.1.4), encoded by PRU_RS06315 [PRU_1214] or gdhA [PRU_2084] or PRU_RS03560 [PRU_0699] or PRU_RS06740 [PRU_1300] or PRU_RS09905 [PRU_1914] or PRU_RS10120 [PRU_1959] or gltB [PRU_1960] or MetaCyc_GHX6_1894_MONOMER or MetaCyc_GHX6_676_MONOMER or MetaCyc_GHX6_1168_MONOMER or MetaCyc_GHX6_1895_MONOMER.
- H2O + NAD(+) + L-glutamate ⇌ H(+) + NADH(2-) + NH4(+) + 2-oxoglutarate in the intracellular. L-glutamate:NAD+ oxidoreductase (deaminating) (EC 1.4.1.2, 1.4.1.3, 1.4.1.4), encoded by PRU_RS06315 [PRU_1214] or gdhA [PRU_2084] or PRU_RS03560 [PRU_0699] or PRU_RS06740 [PRU_1300] or PRU_RS09905 [PRU_1914] or PRU_RS10120 [PRU_1959] or gltB [PRU_1960] or MetaCyc_GHX6_2014_MONOMER.
- pyruvate + L-glutamate ⇌ 2-oxoglutarate + L-alanine zwitterion in the intracellular. L-Alanine:2-oxoglutarate aminotransferase (EC 2.6.1.2), encoded by ald [PRU_2067] or PRU_RS06740 [PRU_1300] or PRU_RS09905 [PRU_1914].
- H2O + L-alanine zwitterion + NAD(+) ⇌ H(+) + NADH(2-) + NH4(+) + pyruvate in the intracellular. L-Alanine:NAD+ oxidoreductase (deaminating) (EC 1.4.1.1), encoded by ald [PRU_2067] or MetaCyc_GHX6_1997_MONOMER.
- H2O + dioxygen + L-aspartate(1-) ⇌ NH4(+) + hydrogen peroxide + oxaloacetate in the intracellular. L-Aspartic acid:oxygen oxidoreductase (deaminating) (EC 1.4.3.15, 1.4.3.16, 1.4.3.2), encoded by nadB [PRU_1996].
- H(+) + L-glutamine zwitterion + ADP + phosphate ⇌ NH4(+) + ATP + L-glutamate in the intracellular. L-Glutamate:ammonia ligase (ADP-forming) (EC 6.3.1.2), encoded by PRU_RS07330 [PRU_1416] or PRU_RS10110 [PRU_1957] or PRU_RS10690 [PRU_2071] or PRU_RS03335 [PRU_0658] or MetaCyc_GHX6_2001_MONOMER or MetaCyc_GHX6_1367_MONOMER or MetaCyc_GHX6_1892_MONOMER.
- H2O + L-glutamine zwitterion ⇌ NH4(+) + L-glutamate in the intracellular. L-Glutamine amidohydrolase (EC 1.4.1.13, 1.4.7.1, 3.5.1.2, 3.5.1.38, 4.3.3.6, 6.3.5.4, 6.3.5.5), encoded by PRU_RS03335 [PRU_0658] or PRU_RS07330 [PRU_1416] or PRU_RS10110 [PRU_1957] or PRU_RS10690 [PRU_2071] or MetaCyc_GHX6_994_MONOMER or MetaCyc_GHX6_1894_MONOMER or MetaCyc_GHX6_2107_MONOMER or MetaCyc_GHX6_638_MONOMER or MetaCyc_GHX6_676_MONOMER or MetaCyc_GHX6_864_MONOMER or MetaCyc_GHX6_1895_MONOMER or MetaCyc_GHX6_1910_MONOMER.
- L-glutamine zwitterion + beta-D-fructofuranose 6-phosphate(2-) ⇌ 2-ammonio-2-deoxy-D-glucopyranose 6-phosphate(1-) + L-glutamate in the intracellular. L-glutamine:D-fructose-6-phosphate isomerase (deaminating) (EC 2.6.1.16), encoded by glmS [PRU_0891] or nagB [PRU_0116] or PRU_RS06025 [PRU_1155] or PRU_RS14675 [PRU_2859] or MetaCyc_GHX6_866_MONOMER.
- 3 H(+) + carbamoyl phosphate(2-) + 2 ADP + phosphate ⇌ CO(2) + NH4(+) + H2O + 2 ATP in the intracellular. Carbon-dioxide:ammonia ligase (ADP-forming,carbamate-phosphorylating) (EC 6.3.4.16), encoded by MetaCyc_GHX6_994_MONOMER.
- pyruvate + L-aspartate(1-) ⇌ L-alanine zwitterion + oxaloacetate in the intracellular. L-alanine:oxaloacetate aminotransferase (EC 2.6.1.12), encoded by ald [PRU_2067].
- pyruvate + glycine ⇌ L-alanine zwitterion + glyoxylate in the intracellular. L-Alanine:glyoxylate aminotransferase (EC 2.6.1.44), encoded by ald [PRU_2067].
- H(+) + diphosphate(3-) + AMP + (N(omega)-L-arginino)succinate(1-) ⇌ L-citrulline zwitterion + ATP + L-aspartate(1-) in the intracellular. L-Citrulline:L-aspartate ligase (AMP-forming) (EC 6.3.4.5), encoded by PRU_RS11330 [PRU_2199] or MetaCyc_GHX6_2129_MONOMER.
- L-argininium(1+) + fumarate(2-) ⇌ (N(omega)-L-arginino)succinate(1-) in the intracellular. 2-(Nomega-L-arginino)succinate arginine-lyase (fumarate-forming) (EC 4.3.2.1), encoded by argH [PRU_2393] or MetaCyc_GHX6_2321_MONOMER.

Genes: PRU_RS02810, PRU_RS10195, MetaCyc_GHX6_536_MONOMER, purB, MetaCyc_GHX6_55_MONOMER, PRU_RS05115, MetaCyc_GHX6_954_MONOMER, carB, MetaCyc_GHX6_994_MONOMER, MetaCyc_GHX6_864_MONOMER, PRU_RS03215, pyrB, MetaCyc_GHX6_616_MONOMER, MetaCyc_GHX6_617_MONOMER, asnA, asnB, MetaCyc_GHX6_1655_MONOMER, MetaCyc_GHX6_1910_MONOMER, PRU_RS03560, PRU_RS10120, gltB, nadB, PRU_RS06740, PRU_RS09905, MetaCyc_GHX6_1253_MONOMER, MetaCyc_GHX6_1850_MONOMER, PRU_RS11330, MetaCyc_GHX6_2129_MONOMER, argH, MetaCyc_GHX6_2321_MONOMER, ald, MetaCyc_GHX6_1997_MONOMER, PRU_RS06315, gdhA, MetaCyc_GHX6_1894_MONOMER, MetaCyc_GHX6_676_MONOMER, MetaCyc_GHX6_1895_MONOMER, MetaCyc_GHX6_1168_MONOMER, PRU_RS07330, PRU_RS10110, PRU_RS10690, PRU_RS03335, MetaCyc_GHX6_2001_MONOMER, MetaCyc_GHX6_1367_MONOMER, MetaCyc_GHX6_1892_MONOMER, MetaCyc_GHX6_2107_MONOMER, MetaCyc_GHX6_638_MONOMER, glmS, nagB, PRU_RS06025, PRU_RS14675, MetaCyc_GHX6_866_MONOMER, MetaCyc_GHX6_2014_MONOMER